# Thiamine metabolism - Chlamydia trachomatis F/SW5
KEGG pathway cfw00730
Organism: Chlamydia trachomatis F/SW5 (Prokaryotes > Bacteria > Chlamydiota > Chlamydia)
Derived from the reference map by orthology, which does not show that the pathway is active here.
Class: Metabolism > Metabolism of cofactors and vitamins

## Reactions
- Thiamin diphosphate => Thiamin triphosphate. Thiamin diphosphate + ADP <=> Thiamin triphosphate + AMP (R11319, EC 2.7.4.3). Catalysed by adenylate kinase: adk (FSW5_1291).
- D-Glyceraldehyde 3-phosphate + Pyruvate => 1-Deoxy-D-xylulose 5-phosphate. Pyruvate + D-Glyceraldehyde 3-phosphate <=> 1-Deoxy-D-xylulose 5-phosphate + CO2 (R05636, EC 2.2.1.7). Catalysed by 1-deoxy-D-xylulose-5-phosphate synthase: dxs (FSW5_3351).
- [Enzyme]-cysteine + L-Cysteine => [Enzyme]-S-sulfanylcysteine. [Enzyme]-cysteine + L-Cysteine <=> [Enzyme]-S-sulfanylcysteine + L-Alanine (R07460, EC 2.8.1.7). Catalysed by cysteine desulfurase: FSW5_2601, FSW5_7331.

## Compounds on the reference map, across all species
NAD+; Pyridoxal phosphate; Pyruvate; Glycine; Thiamin diphosphate; L-Tyrosine; L-Cysteine; D-Glyceraldehyde 3-phosphate; Thiamine; Thiamin monophosphate; 4-Amino-5-hydroxymethyl-2-methylpyrimidine; Thiamine acetic acid; Thiamin triphosphate; Aminoimidazole ribotide; 5-(2-Hydroxyethyl)-4-methylthiazole; 4-Methyl-5-(2-phosphooxyethyl)thiazole; 4-Amino-2-methyl-5-(phosphooxymethyl)pyrimidine; 4-Amino-5-hydroxymethyl-2-methylpyrimidine diphosphate; Thiamine aldehyde; 1-Deoxy-D-xylulose 5-phosphate; Iminoglycine; Sulfur-carrier protein; [Enzyme]-cysteine; [Enzyme]-S-sulfanylcysteine; Adenylyl-[sulfur-carrier protein]; Thiocarboxy-[sulfur-carrier protein]; N-Formyl-4-amino-5-aminomethyl-2-methylpyrimidine; 2-[(2R,5Z)-2-Carboxy-4-methylthiazol-5(2H)-ylidene]ethyl phosphate; 2-(2-Carboxy-4-methylthiazol-5-yl)ethyl phosphate; 4-Amino-5-aminomethyl-2-methylpyrimidine; ADP-5-ethyl-4-methylthiazole-2-carboxylate

## Related pathways
- Glycolysis / Gluconeogenesis; Purine metabolism; Glycine, serine and threonine metabolism; Cysteine and methionine metabolism; Phenylalanine, tyrosine and tryptophan biosynthesis
